SRR9222294.asm1 (Gibbons-Lab/2021_microbiome_course_data): Purine metabolism (De novo)
Organism: an organism or community that the file does not name
3 reactions and 4 genes.
The model file names no subsystems; reactions are grouped by the subsystem or pathway that their identifiers have in BiGG, VMH, KEGG or MetaCyc, so a group may be only a fragment of its pathway.

reaction | equation | compartment | EC | gene rule | PMID
Phosphoribosylamine---glycine ligase | ATP + Glycine + 5-Phospho-beta-D-ribosylamine ⇌ ADP + N1-(5-Phospho-D-ribosyl)glycinamide + H+ + Phosphate | cytosol | 6.3.4.13 | k79_51_84 | -
Phosphoribosylformylglycinamidine cyclo-ligase | ATP + 2-(Formamido)-N1-(5-phospho-D-ribosyl)acetamidine → ADP + 5-amino-1-(5-phospho-D-ribosyl)imidazole + Phosphate + H+ | cytosol | 6.3.3.1 | k79_51_81 | -
Phosphoribosylaminoimidazole carboxylase  ATP dependent | 5-amino-1-(5-phospho-D-ribosyl)imidazole + ATP + CO2 + H2O → 5-amino-1-(5-phospho-D-ribosyl)imidazole-4-carboxylate + ADP + 2 H+ + Phosphate | cytosol | - | k79_51_76 and k79_51_77 | -